Carbon fixation pathways in prokaryotes in Listeria monocytogenes serovar 1/2a (strain ATCC BAA-679 / EGD-e)
Subsystem of Path2Models BMID000000141576, a genome-scale metabolic model of Listeria monocytogenes serovar 1/2a (strain ATCC BAA-679 / EGD-e). It holds 23 reactions and 44 genes.
The model assigns no subsystems; reactions are grouped by the KEGG pathway of their KEGG reaction, so a group may be only a fragment of its pathway. Arrows are two-way because the pipeline did not curate directions.

reaction | equation | compartment | EC | gene rule | PMID
MNXR30609_i: isocitrate hydro-lyase (cis-aconitate-forming) | H2O + cis-aconitate(3-) ⇌ isocitrate(3-) | intracellular | 4.2.1.3 | citB [lmo1641] | -
MNXR31729_i: Isocitrate:NADP+ oxidoreductase (decarboxylating) | CO(2) + 2-oxoglutarate + NADPH ⇌ NADP(+) + isocitrate(3-) | intracellular | 1.1.1.42 | citC [lmo1566] | -
MNXR8994_i: 3-oxopropanoate:NADP+ oxidoreductase (CoA-malonylating) | H(+) + malonyl-CoA(5-) + NADPH ⇌ CoA + 3-oxopropanoate + NADP(+) | intracellular | 1.2.1.-, 1.2.1.18, 1.2.1.75 | lmo0383 | -
MNXR3642_i: 5,10-methylenetetrahydrofolate:NADP+ oxidoreductase | (6R)-5,10-methylenetetrahydrofolate + NADP(+) ⇌ (6R)-5,10-methenyltetrahydrofolate + NADPH | intracellular | 1.5.1.5 | folD [lmo1360] or MetaCyc_LMO1360_MONOMER | -
MNXR3641_i: 5,10-Methenyltetrahydrofolate 5-hydrolase (decyclizing) | H2O + (6R)-5,10-methenyltetrahydrofolate ⇌ H(+) + 10-formyltetrahydrofolate(2-) | intracellular | 3.5.4.9, 6.3.4.3 | folD [lmo1360] or MetaCyc_LMO1360_MONOMER | -
MNXR2319_i: Formate:tetrahydrofolate ligase (ADP-forming) | ATP + formate + (6S)-5,6,7,8-tetrahydrofolate ⇌ 10-formyltetrahydrofolate(2-) + ADP + phosphate | intracellular | 3.5.4.9, 6.3.4.3 | lmo1877 or purH [lmo1765] or purN [lmo1766] or MetaCyc_LMO1877_MONOMER | -
MNXR6148_i: formate:NADP+ oxidoreductase | formate + NADP(+) ⇌ CO(2) + NADPH | intracellular | 1.2.1.2, 1.2.1.43 | lmo2586 | -
MNXR56605_i: pyruvate:ferredoxin 2-oxidoreductase (CoA-acetylating) | H(+) + CO(2) + reduced ferredoxin + acetyl-CoA(4-) ⇌ CoA + oxidized ferredoxin + pyruvate | intracellular | 1.2.7.-, 1.2.7.1 | pdhA [lmo1052] or PdhB [lmo1053] or pdhC [lmo1054] or PdhD [lmo1055] or lmo1371 or pflB [lmo1406] or pflA [lmo1917] or nifJ [lmo0829] or MetaCyc_LMO0829_MONOMER | -
MNXR3972_i: 2-oxoglutarate:ferredoxin oxidoreductase (decarboxylating) | 2 H(+) + CO(2) + 2 reduced ferredoxin + succinyl-CoA(5-) ⇌ CoA + 2 oxidized ferredoxin + 2-oxoglutarate | intracellular | 1.2.7.3 | PdhD [lmo1055] or lmo1371 | -
MNXR4112_i: Pyruvate:carbon-dioxide ligase (ADP-forming) | pyruvate + ATP + bicarbonate ⇌ H(+) + oxaloacetate + ADP + phosphate | intracellular | 6.4.1.1 | pycA [lmo1072] | -
MNXR389_i: acetyl-CoA:oxaloacetate C-acetyltransferase [(pro-S)-carboxymethyl-forming, ADP-phosphorylating] | CoA + citrate + ATP ⇌ acetyl-CoA(4-) + oxaloacetate + ADP + phosphate | intracellular | 2.3.3.8, 4.1.3.6 | citZ [lmo1567] | -
MNXR453_i: Acetate:CoA ligase (AMP-forming) | diphosphate(3-) + AMP + acetyl-CoA(4-) ⇌ CoA + acetate + ATP | intracellular | 6.2.1.1 | lmo2720 or MetaCyc_LMO2720_MONOMER | -
MNXR390_i: ATP:acetate phosphotransferase | acetyl phosphate(2-) + ADP ⇌ acetate + ATP | intracellular | 2.7.2.1, 2.7.2.15 | AckA2 [lmo1168] or ackA [lmo1581] or MetaCyc_LMO1168_MONOMER | -
MNXR341_i: Acetyl-CoA:acetyl-CoA C-acetyltransferase | CoA + acetoacetyl-CoA(4-) ⇌ 2 acetyl-CoA(4-) | intracellular | 2.3.1.16, 2.3.1.9 | lmo1414 | -
MNXR4502_i: acetyl-CoA:phosphate acetyltransferase | CoA + acetyl phosphate(2-) ⇌ acetyl-CoA(4-) + phosphate | intracellular | 2.3.1.8 | eutD [lmo2103] or MetaCyc_LMO2103_MONOMER | -
MNXR358_i: Acetyl-CoA:carbon-dioxide ligase (ADP-forming) | H(+) + malonyl-CoA(5-) + ADP + phosphate ⇌ acetyl-CoA(4-) + ATP + bicarbonate | intracellular | 6.4.1.2 | lmo1356 or lmo1357 or accA [lmo1572] or accD [lmo1573] | -
MNXR3464_i: (S)-malate:NAD+ oxidoreductase | H(+) + NADH(2-) + oxaloacetate ⇌ NAD(+) + (S)-malate | intracellular | 1.1.1.299, 1.1.1.37, 1.1.1.38 | MetaCyc_LMO0210_MONOMER | -
MNXR2338_i: (S)-malate hydro-lyase (fumarate-forming) | H2O + fumarate(2-) ⇌ (S)-malate | intracellular | 4.2.1.2 | fumC [lmo2225] or MetaCyc_LMO2225_MONOMER | -
MNXR3644_i: 5-methyltetrahydrofolate:NAD+ oxidoreductase | H(+) + NADH(2-) + (6R)-5,10-methylenetetrahydrofolate ⇌ 5-methyltetrahydrofolate(2-) + NAD(+) | intracellular | 1.5.1.20 | MetaCyc_LMO1678_MONOMER | -
MNXR4389_i: ATP:pyruvate,phosphate phosphotransferase | pyruvate + ATP + phosphate ⇌ H(+) + diphosphate(3-) + AMP + phosphoenolpyruvate | intracellular | 2.7.9.1 | lmo1867 or MetaCyc_LMO1867_MONOMER | -
MNXR4414_i: ATP:pyruvate,water phosphotransferase | H2O + pyruvate + ATP ⇌ 2 H(+) + AMP + phosphoenolpyruvate + phosphate | intracellular | 2.7.9.2 | lmo0411 or pykA [lmo1570] or MetaCyc_LMO0411_MONOMER | -
MNXR443_i: citrate hydro-lyase (cis-aconitate-forming) | H2O + cis-aconitate(3-) ⇌ citrate | intracellular | 4.2.1.3, 4.2.1.4 | citB [lmo1641] or MetaCyc_LMO1641_MONOMER | -
MNXR55430_i: Succinate:(acceptor) oxidoreductase | H(+) + succinate(2-) + FAD ⇌ H(+) + FADH2 + fumarate(2-) | intracellular | 1.3.5.1, 1.3.99.1 | lmo0355 | -

Genes: lmo2720, MetaCyc_LMO2720_MONOMER, fumC, MetaCyc_LMO2225_MONOMER, citB, MetaCyc_LMO1641_MONOMER, pycA, lmo1414, eutD, MetaCyc_LMO2103_MONOMER, AckA2, ackA, MetaCyc_LMO1168_MONOMER, citC, lmo1867, MetaCyc_LMO1867_MONOMER, lmo0411, pykA, MetaCyc_LMO0411_MONOMER, lmo1356, lmo1357, accA, accD, lmo0383, lmo0355, folD, MetaCyc_LMO1360_MONOMER, lmo1877, purH, purN, MetaCyc_LMO1877_MONOMER, pdhA, PdhB, pdhC, PdhD, lmo1371, pflB, pflA, nifJ, MetaCyc_LMO0829_MONOMER, citZ, lmo2586, MetaCyc_LMO0210_MONOMER, MetaCyc_LMO1678_MONOMER